Glycine, serine, alanine, and threonine metabolism in Bacteroides fragilis CL03T12C07
Subsystem of AGORA2 Bacteroides fragilis CL03T12C07, a genome-scale metabolic model of Bacteroides fragilis CL03T12C07, version 2.01. It holds 19 reactions and 25 genes.

reaction | equation | compartment | EC | gene rule | PMID
ALSAR: O3-Acetyl-L-serine acetate-lyase (adding 3,4-dihydroxypyridin-1-yl) | 3,4-Dihydroxypyridine + O-Acetyl-L-serine <=> 3-(3,4-Dihydroxypyridin-1-yl)-L-alanine + Acetate + 2 H+ | cytosol | - | HMPREF1067_RS08135 | -
ASPKi: aspartate kinase, irreversible | L-aspartate + ATP => 4-Phospho-L-aspartate + ADP | cytosol | - | 997879.3.1075.peg or 997879.3.1110.peg or 997879.3.1643.peg | -
ASAD: aspartate-semialdehyde dehydrogenase | L-Aspartate 4-semialdehyde + NADP+ + phosphate <=> 4-Phospho-L-aspartate + H+ + NADPH | cytosol | 1.2.1.11 | 997879.3.955_2.peg | -
CHOLSH: Choline sulfate sulfohydrolase | Choline sulfate + H2O => Choline + H+ + sulfate | cytosol | 3.1.6.6 | HMPREF1067_RS18010 | -
CHOLD: choline dehydrogenase | Choline + NAD+ => betaine aldehyde + H+ + NADH | cytosol | 1.1.1.-, 1.1.1.1 | WP_005788268.1 | -
GLYD: glycerate dehydrogenase | H+ + 3-hydroxypyruvate + NADH <=> D-glycerate + NAD+ | cytosol | 1.1.1.29 | WP_005786931.1 | -
HSDx: homoserine dehydrogenase (NADH) | L-homoserine + NAD+ <=> L-Aspartate 4-semialdehyde + H+ + NADH | cytosol | 1.1.1.3 | 997879.3.1110_1.peg | -
HSDy: homoserine dehydrogenase (NADPH) | L-homoserine + NADP+ <=> L-Aspartate 4-semialdehyde + H+ + NADPH | cytosol | 1.1.1.3 | 997879.3.1110.peg | -
PGCDr: 3-Phospho-D-glycerateNAD+ 2-oxidoreductase | 3-Phospho-D-glycerate + NAD+ <=> 3-phosphonatooxypyruvate(3-) + H+ + NADH | cytosol | 1.1.1.95 | 997879.3.3197.peg | -
PSERT: Phosphoserine Transaminase | 3-phosphonatooxypyruvate(3-) + L-glutamate => 2-Oxoglutarate + O-Phospho-L-serine | cytosol | 2.6.1.52 | 997879.3.3196_2.peg | -
PSP_L: Phosphoserine Phosphatase (L-Serine) | H2O + O-Phospho-L-serine => phosphate + L-serine | cytosol | 3.1.3.3 | 997879.3.3470_4.peg | -
GHMT2r: Glycine Hydroxymethyltransferase, Reversible | L-serine + 5,6,7,8-Tetrahydrofolate <=> Glycine + H2O + 5,10-Methylenetetrahydrofolate | cytosol | 2.1.2.1 | 997879.3.3378.peg | -
GCCa: glycine-cleavage complex | Glycine + H+ + Lipoylprotein => S-Aminomethyldihydrolipoylprotein + CO2 | cytosol | 1.4.4.2 | HMPREF1067_RS06465 | -
GCCb: glycine cleavage complex | S-Aminomethyldihydrolipoylprotein + 5,6,7,8-Tetrahydrofolate => Dihydrolipolprotein + 5,10-Methylenetetrahydrofolate + Ammonium | cytosol | 2.1.2.10 | (HMPREF1067_RS02015 and HMPREF1067_RS19305) or (HMPREF1067_RS17560 or WP_005783840.1) | -
GCCc: glycine-cleavage complex | Dihydrolipolprotein + NAD+ => H+ + Lipoylprotein + NADH | cytosol | 1.8.1.4 | (WP_005786461.1 or HMPREF1067_RS18205) or (HMPREF1067_RS19305 and HMPREF1067_RS06465) or unknown genes and HMPREF1067_RS19305) | -
GLYAT: glycine C-acetyltransferase | Acetyl-CoA + Glycine <=> L-2-amino-3-oxobutanoic acid + CoA | cytosol | 2.3.1.29 | 997879.3.1622_4.peg or 997879.3.3508_5.peg | -
THRAr: Threonine Aldolase | L-threonine <=> Acetaldehyde + Glycine | cytosol | 4.1.2.5 | 997879.3.2152.peg | -
THRS: Threonine Synthase | H2O + O-phosphonato-L-homoserine(2-) => phosphate + L-threonine | cytosol | 4.2.3.1 | 997879.3.1112.peg | -
THRD: L-threonine dehydrogenase | NAD+ + L-threonine => L-2-amino-3-oxobutanoic acid + H+ + NADH | cytosol | 1.1.1.103 | 997879.3.1621.peg | -